One subsystem of SRR9220463.asm1 (Gibbons-Lab/2021_microbiome_course_data), a genome-scale metabolic model of an organism or community that the file does not name: 3 reactions and 2 genes.
The model file names no subsystems; reactions are grouped by the subsystem or pathway that their identifiers have in BiGG, VMH, KEGG or MetaCyc, so a group may be only a fragment of its pathway.

1. GDOCBIK
   Adenosyl cobinamide + GTP <=> Adenosyl cobinamide phosphate + GDP + H+  (cytosol)
   Genes: k141_258_382

2. SAMU3
   S-Adenosyl-L-methionine + 7 H+ + Uroporphyrinogen III => S-Adenosyl-L-homocysteine + Precorrin-1  (cytosol)
   Genes: k141_75_183

3. ALMPC
   S-Adenosyl-L-methionine + Precorrin-1 => S-Adenosyl-L-homocysteine + Dihydrosirohydrochlorin + 8 H+  (cytosol)
   Genes: k141_75_183

Subsystem: Vitamin B12 and protoheme metabolism